SRR9275346.asm1 (Gibbons-Lab/2021_microbiome_course_data): Starch and sucrose metabolism
Organism: an organism or community that the file does not name
13 reactions and 14 genes.
The model file names no subsystems; reactions are grouped by the subsystem or pathway that their identifiers have in BiGG, VMH, KEGG or MetaCyc, so a group may be only a fragment of its pathway.

1. Beta-glucosidase (BGLA), EC 3.2.1.21, 3.2.1.74
   Cellobiose + H2O ⇌ 2 D-Glucose  (cytosol)
   Genes: k141_218_41 or k141_218_48 or k141_504_1

2. Maltose 6  phosphate glucosidase (MAL6PG), EC 3.2.1.122
   H2O + Maltose 6'-phosphate ⇌ D-Glucose 6-phosphate + D-Glucose  (cytosol)

3. Beta-glucoside kinase (BGLK)
   ATP + Cellobiose + H2O → ADP + D-Glucose 6-phosphate + D-Glucose + H+  (cytosol)
   Genes: k141_512_236

4. FFSD_2
   H2O + Sucrose 6-phosphate → Beta-D-fructose + D-Glucose 6-phosphate  (cytosol)
   Genes: k141_711_490

5. RXN-12960 (MAK)
   ATP + Maltose ⇌ ADP + H+ + Alpha-maltose 1-phosphate  (cytosol)
   Genes: k141_340_57

6. Maltosyltransferase  4 units specific (MALTT)
   2 Alpha-maltose 1-phosphate → Glycogen 4 units linear glucan + 2 Phosphate  (cytosol)
   Genes: k141_625_51

7. 1 4 alpha glucan branching enzyme  glyg4n   bglyg4n (GLBRAN3)
   Glycogen 4 units linear glucan → Branching glycogen 4 units  (cytosol)
   Genes: k141_290_13

8. Glycogen phosphorylase  4 units (GLCP4)
   Branching glycogen 4 units + 4 Phosphate → 4 D-Glucose 1-phosphate  (cytosol)
   Genes: k141_848_39

9. Glycogen debranching enzyme  bglyg4n   glyg4n (GLDBRAN3)
   Branching glycogen 4 units → Glycogen 4 units linear glucan  (cytosol)
   Genes: k141_290_29

10. Glycogen phosphorylase  4 units (GLCP3)
   Glycogen 4 units linear glucan + 4 Phosphate → 4 D-Glucose 1-phosphate  (cytosol)
   Genes: k141_848_39

11. Isoamylase (ISOAML)
   Branching glycogen 4 units + H2O → Maltotetraose  (cytosol)
   Genes: k141_290_29

12. Alpha glucosidase (MALT), EC 3.2.1.20
   H2O + Maltose → 2 D-Glucose  (cytosol)
   Genes: k141_661_28 or k141_661_3 or k141_711_220

13. MNXR86162 (PEPA)
   Maltose + Phosphate → H2O + Maltose 6'-phosphate  (cytosol)
   Genes: k141_848_63

Genes: k141_218_41, k141_218_48, k141_504_1, k141_512_236, k141_711_490, k141_290_13, k141_848_39, k141_290_29, k141_340_57, k141_661_28, k141_661_3, k141_711_220, k141_625_51, k141_848_63